One subsystem of Lactobacillus taiwanensis strain 103n (Tjmoutinho/Lactobacillus), a genome-scale metabolic model of Lactobacillus taiwanensis: 3 reactions and 1 gene.
The model file names no subsystems; reactions are grouped by the subsystem or pathway that their identifiers have in BiGG, VMH, KEGG or MetaCyc, so a group may be only a fragment of its pathway.

1. rxn07875, EC 1.2.1.-, 1.2.1.86
   H2O + NAD + Geranial <-> NADH + 2 H+ + Geranic acid  (cytosol)
   Genes: 508451_._24_._peg_._1285

2. rxn07876, EC 1.2.1.-
   H2O + NAD + (R)-(+)-Citronellal <-> NADH + 2 H+ + Citronellate  (cytosol)
   Genes: 508451_._24_._peg_._1285

3. rxn07885, EC 1.2.1.-
   H2O + NAD + (S)-(-)-Citronellal <-> NADH + 2 H+ + Citronellate  (cytosol)
   Genes: 508451_._24_._peg_._1285

Subsystem: Geraniol degradation